One subsystem of Pseudomonas putida GB-1 (ModelSEED/ProjectNotebooks), a genome-scale metabolic model of Pseudomonas putida: 5 reactions and 5 genes.
The model file names no subsystems; reactions are grouped by the subsystem or pathway that their identifiers have in BiGG, VMH, KEGG or MetaCyc, so a group may be only a fragment of its pathway.

reaction | equation | compartment | EC | gene rule | PMID
D-galactarate hydro-lyase | D-Mucic acid → 5-Dehydro-4-deoxy-D-glucarate + H2O | cytosol | 4.2.1.42 | peg_2300 | -
5-Dehydro-4-deoxy-D-glucarate hydro-lyase (decarboxylating) | 5-Dehydro-4-deoxy-D-glucarate + H+ → H2O + CO2 + 2,5-Dioxopentanoate | cytosol | 4.2.1.41 | peg_2302 | -
D-Glucuronolactone:NAD+ oxidoreductase | Glucurone + 2 H2O + NAD ⇌ D-Glucarate + 3 H+ + NADH | cytosol | 1.2.1.3 | peg_2299 or peg_3229 | -
D-glucarate hydro-lyase | D-Glucarate → H2O + 2-Dehydro-3-deoxy-D-glucarate | cytosol | 4.2.1.40 | peg_4736 | -
D-Glucarate hydro-lyase | D-Glucarate → 5-Dehydro-4-deoxy-D-glucarate + H2O | cytosol | 4.2.1.40 | peg_4736 | -

Genes: peg_2302, peg_2300, peg_2299, peg_3229, peg_4736

Subsystem: Ascorbate and aldarate metabolism